Glutamate metabolism in an organism or community that the file does not name
Subsystem of SRR9275136.asm1 (Gibbons-Lab/2021_microbiome_course_data), a genome-scale metabolic model of an organism or community that the file does not name. It holds 8 reactions and 15 genes.
The model file names no subsystems; reactions are grouped by the subsystem or pathway that their identifiers have in BiGG, VMH, KEGG or MetaCyc, so a group may be only a fragment of its pathway.

- N-Acetyl-D-glucosamine 1-phosphate + H+ + UTP ⇌ Diphosphate + UDP-N-acetyl-D-galactosamine in the cytosol. UDP N acetylglucosamine diphosphorylase (EC 2.7.7.23), encoded by k141_47_743.
- ATP + L-Glutamate + Ammonium → ADP + L-Glutamine + H+ + Phosphate in the cytosol. Glutamine synthetase (EC 6.3.1.2), encoded by k141_28_59 or k141_36_159.
- L-Glutamine + H2O → L-Glutamate + Ammonium in the cytosol. Glutaminase (EC 1.4.1.13, 1.4.7.1, 3.5.1.2, 3.5.1.38, 4.3.3.6, 6.3.4.2, 6.3.5.2, 6.3.5.4, 6.3.5.5), encoded by k141_36_106 or k141_47_302 or k141_47_303 or k141_47_534 or k141_47_601 or (k141_41_25 and k141_41_26).
- L-Glutamate + H+ → 4-Aminobutanoate + CO2 in the cytosol. Glutamate Decarboxylase (EC 4.1.1.15), encoded by k141_17_2.
- L-Glutamate + H2O + NAD+ ⇌ 2-Oxoglutarate + H+ + NADH + Ammonium in the cytosol. Glutamate dehydrogenase  NAD (EC 1.4.1.2, 1.4.1.3, 1.4.1.4), encoded by k141_46_28.
- L-Glutamate + H2O + NADP+ ⇌ 2-Oxoglutarate + H+ + NADPH + Ammonium in the cytosol. Glutamate dehydrogenase (NADP) (EC 1.4.1.13, 1.4.1.3, 1.4.1.4), encoded by k141_46_28 or (k141_46_66 and k141_47_600).
- 2-Oxoglutarate + L-Glutamine + H+ + NADH → 2 L-Glutamate + NAD+ in the cytosol. Glutamate synthase  NADH2 (EC 1.4.1.14), encoded by k141_47_600 or k141_47_601 or k141_47_701 or (k141_47_600 and k141_47_601).
- 2-Oxoglutarate + L-Glutamine + H+ + NADPH → 2 L-Glutamate + NADP+ in the cytosol. Glutamate synthase (NADPH) (EC 1.4.1.13), encoded by k141_47_600 or k141_47_601 or k141_47_701 or (k141_46_66 and k141_47_600) or (k141_47_600 and k141_47_601).